Ubiquinone and other terpenoid-quinone biosynthesis in Liquorilactobacillus aquaticus DSM 21051
Subsystem of Lactobacillus aquaticus DSM 21051 (Tjmoutinho/Lactobacillus), a genome-scale metabolic model of Liquorilactobacillus aquaticus DSM 21051. It holds 12 reactions and 12 genes.
The model file names no subsystems; reactions are grouped by the subsystem or pathway that their identifiers have in BiGG, VMH, KEGG or MetaCyc, so a group may be only a fragment of its pathway.

reaction | equation | compartment | EC | gene rule | PMID
rxn00527_c: L-Tyrosine:2-oxoglutarate aminotransferase | 2-Oxoglutarate + L-Tyrosine <-> L-Glutamate + p-hydroxyphenylpyruvate | cytosol | 2.6.1.1, 2.6.1.5, 2.6.1.57 | (1423725_._3_._peg_._1527 or 1423725_._3_._peg_._1586 or 1423725_._3_._peg_._2257 or 1423725_._3_._peg_._2273 or 1423725_._3_._peg_._240) or 1423725_._3_._peg_._1547 or 1423725_._3_._peg_._1781 | -
rxn02831_c: O-Succinylbenzoate:CoA ligase (AMP-forming) | ATP + CoA + Succinylbenzoate -> PPi + AMP + H+ + Succinylbenzoyl-CoA | cytosol | 6.2.1.26 | 1423725_._3_._peg_._492 | -
rxn05024_c: 4-(2-carboxyphenyl)-4-oxobutanoyl-CoA dehydratase (cyclizing) | H+ + Succinylbenzoyl-CoA -> H2O + 1,4-Dihydroxy-2-naphthoyl-CoA | cytosol | 4.1.3.36 | 1423725_._3_._peg_._493 | -
rxn01258_c: Chorismate hydroxymutase | Chorismate <-> Isochorismate | cytosol | 5.4.4.2, 5.4.99.6 | 1423725_._3_._peg_._419 or 1423725_._3_._peg_._419 or 1423725_._3_._peg_._419 | -
rxn11702_c: 2-succinyl-5-enolpyruvyl-6-hydroxy-3-cyclohexene-1-carboxylate synthase | 2-Oxoglutarate + H+ + Isochorismate -> CO2 + 2-Succinyl-5-enolpyruvyl-6-hydroxy-3-cyclohexene-1-carboxylate | cytosol | 2.2.1.9 | 1423725_._3_._peg_._420 | -
rxn11703_c: 2-succinyl-6-hydroxy-2,4-cyclohexadiene-1-carboxylate synthase | 2-Succinyl-5-enolpyruvyl-6-hydroxy-3-cyclohexene-1-carboxylate -> Pyruvate + SHCHC | cytosol | 4.2.99.20 | 1423725_._3_._peg_._421 | -
rxn03395_c: S-adenosyl-L-methionine:3-(all-trans-octaprenyl)benzene-1,2-diol 2-O-methyltransferase | S-Adenosyl-L-methionine + 2-Octaprenyl-6-hydroxyphenol -> S-Adenosyl-homocysteine + H+ + 2-Octaprenyl-6-methoxyphenol | cytosol | 2.1.1.222 | - | -
rxn03397_c | S-Adenosyl-L-methionine + 2-Octaprenyl-6-methoxy-1,4-benzoquinone -> S-Adenosyl-homocysteine + H+ + 2-Octaprenyl-3-methyl-6-methoxy-1,4-benzoquinone | cytosol | 2.1.1.201 | - | -
rxn04139_c: 2-Octaprenyl-3-methyl-6-methoxy-1,4-benzoquinone ,NADPH2:oxygen oxidoreductase | NADPH + O2 + H+ + 2-Octaprenyl-3-methyl-6-methoxy-1,4-benzoquinone -> H2O + NADP + 2-Octaprenyl-3-methyl-5-hydroxy-6-methoxy-1,4-benzoquinone | cytosol | 1.14.13.- | - | -
rxn11946_c: 3-demethylubiquinone-9 3-o-methyltransferase | S-Adenosyl-L-methionine + 2-Octaprenyl-3-methyl-5-hydroxy-6-methoxy-1,4-benzoquinone -> S-Adenosyl-homocysteine + H+ + Ubiquinone-8 | cytosol | 2.1.1.64 | - | -
rxn03893_c: all-trans-octaprenyl-diphosphate:4-hydroxybenzoate 3-octaprenyltransferase | 4-Hydroxybenzoate + Farnesylfarnesylgeraniol -> PPi + H+ + 3-Octaprenyl-4-hydroxybenzoate | cytosol | 2.5.1.-, 2.5.1.39 | - | -
rxn03393_c: 3-octaprenyl-4-hydroxybenzoate carboxy-lyase | H+ + 3-Octaprenyl-4-hydroxybenzoate -> CO2 + 2-Octaprenylphenol | cytosol | 4.1.1.- | - | -

Genes: 1423725_._3_._peg_._421, 1423725_._3_._peg_._1527, 1423725_._3_._peg_._1586, 1423725_._3_._peg_._2257, 1423725_._3_._peg_._2273, 1423725_._3_._peg_._240, 1423725_._3_._peg_._1547, 1423725_._3_._peg_._1781, 1423725_._3_._peg_._420, 1423725_._3_._peg_._493, 1423725_._3_._peg_._492, 1423725_._3_._peg_._419